AGORA2 Mycobacterium abscessus 5S 0421: Pentose phosphate pathway
Organism: Mycobacterium abscessus 5S 0421
17 reactions and 17 genes.
Reactions are grouped by the subsystem they have in other AGORA2 strains.

1. Deoxyribokinase (DRBK), EC 2.7.1.15
   ATP + 2-deoxy-D-ribose -> 2-deoxy-D-ribose 5-phosphate(2-) + ADP + H+  (cytoplasm)
   Genes: HK04_RS21285
   Rhea 30874; KEGG R02750; MetaNetX MNXR97781

2. 2-Deoxy-D-ribose-5-phosphate acetaldehyde-lyase (DRPAr), EC 4.1.2.4
   2-deoxy-D-ribose 5-phosphate(2-) <-> Acetaldehyde + Glyceraldehyde 3-phosphate  (cytoplasm)
   Genes: HK04_RS07580
   MetaNetX MNXR50871

3. Transaldolase (TALA), EC 2.2.1.2
   Glyceraldehyde 3-phosphate + Sedoheptulose 7-phosphate <-> D-Erythrose 4-phosphate + D-Fructose 6-phosphate  (cytoplasm)
   Genes: 1001729.3.1891_41.peg
   KEGG R01827; MetaNetX MNXR104715

4. Sedoheptulose 1,7-bisphosphate D-glyceraldehyde-3-phosphate-lyase (FBA3), EC 4.1.2.13
   Sedoheptulose 1,7-bisphosphate <-> Dihydroxyacetone phosphate + D-Erythrose 4-phosphate  (cytoplasm)
   Genes: HK04_RS06665
   MetaNetX MNXR2186

5. Transketolase (TKT2), EC 2.2.1.1
   D-Erythrose 4-phosphate + D-xylulose 5-phosphate(2-) <-> D-Fructose 6-phosphate + Glyceraldehyde 3-phosphate  (cytoplasm)
   Genes: 1001729.3.1890_42.peg
   KEGG R01830; MetaNetX MNXR104869

6. Transketolase (TKT1), EC 2.2.1.1
   alpha-D-Ribose 5-phosphate + D-xylulose 5-phosphate(2-) <-> Glyceraldehyde 3-phosphate + Sedoheptulose 7-phosphate  (cytoplasm)
   Genes: 1001729.3.1890_42.peg
   MetaNetX MNXR104868

7. ATPSedoheptulose 7-phosphate 1-phosphotransferase (PFK_3), EC 2.7.1.11
   ATP + Sedoheptulose 7-phosphate -> ADP + H+ + Sedoheptulose 1,7-bisphosphate  (cytoplasm)
   Genes: HK04_RS11895
   MetaNetX MNXR4174

8. beta-D-Glucose-6-phosphateNADP+ 1-oxoreductase (G6PBDH), EC 1.1.1.49
   beta-D-glucose 6-phosphate + NADP+ <-> 6-phospho-D-glucono-1,5-lactone + H+ + NADPH  (cytoplasm)
   Genes: 1001729.3.1892_46.peg
   MetaNetX MNXR2456

9. 6-Phosphogluconolactonase (PGL), EC 3.1.1.31
   6-phospho-D-glucono-1,5-lactone + H2O -> 6-Phospho-D-gluconate + H+  (cytoplasm)
   Genes: 1001729.3.1894_31.peg
   Rhea 12559; KEGG R02035; MetaNetX MNXR102539

10. Phosphogluconate Dehydrogenase (GND), EC 1.1.1.351, 1.1.1.44
   6-Phospho-D-gluconate + NADP+ -> CO2 + NADPH + D-ribulose 5-phosphate(2-)  (cytoplasm)
   Genes: 1001729.3.1495_18.peg or 1001729.3.4432_18.peg
   Rhea 10119; KEGG R01528; MetaNetX MNXR100389

11. Ribulose 5-Phosphate 3-Epimerase (RPE), EC 5.1.3.1
   D-ribulose 5-phosphate(2-) <-> D-xylulose 5-phosphate(2-)  (cytoplasm)
   Genes: HK04_RS15990
   KEGG R01529; MetaNetX MNXR104083

12. D-Xylulose 5-phosphate D-glyceraldehyde-3-phosphate-lyase (XU5PG3PL), EC 4.1.2.22
   phosphate + D-xylulose 5-phosphate(2-) -> Acetyl phosphate + Glyceraldehyde 3-phosphate + H2O  (cytoplasm)
   Genes: HK04_RS17620 or HK04_RS17345
   MetaNetX MNXR79509

13. Ribose-5-Phosphate Isomerase (RPI), EC 5.3.1.6
   alpha-D-Ribose 5-phosphate <-> D-ribulose 5-phosphate(2-)  (cytoplasm)
   Genes: 1001729.3.809_40.peg
   MetaNetX MNXR104084

14. glucose 6-phosphate dehydrogenase (G6PDH2)
   D-Glucose 6-phosphate + NADP+ -> 6-phospho-D-glucono-1,5-lactone + H+ + NADPH  (cytoplasm)
   Genes: 1001729.3.1892_46.peg

15. gluconokinase (GNK), EC 2.7.1.12
   ATP + D-gluconate -> 6-Phospho-D-gluconate + ADP + H+  (cytoplasm)
   Genes: HK04_RS10085
   Rhea 19436; KEGG R01737; MetaNetX MNXR100390

16. Ribokinase (RBK), EC 2.7.1.15
   ATP + D-ribose -> ADP + H+ + alpha-D-Ribose 5-phosphate  (cytoplasm)
   Genes: HK04_RS21285
   MetaNetX MNXR103431

17. Phosphoribosylpyrophosphate Synthetase (PRPPS), EC 2.7.6.1
   ATP + alpha-D-Ribose 5-phosphate <-> AMP + H+ + 5-Phospho-alpha-D-ribose 1-diphosphate  (cytoplasm)
   Genes: HK04_RS15100 or HK04_RS23690
   MetaNetX MNXR103215

Genes: HK04_RS21285, HK04_RS07580, HK04_RS06665, 1001729.3.1892_46.peg, 1001729.3.1495_18.peg, 1001729.3.4432_18.peg, HK04_RS10085, HK04_RS11895, 1001729.3.1894_31.peg, HK04_RS15100, HK04_RS23690, HK04_RS15990, 1001729.3.809_40.peg, 1001729.3.1891_41.peg, 1001729.3.1890_42.peg, HK04_RS17620, HK04_RS17345